Alternate Carbon Metabolism in an organism or community that the file does not name
Subsystem of bin_16_metaspades (gzampieri/coco_paper), a genome-scale metabolic model of an organism or community that the file does not name. It holds 66 reactions and 38 genes.
The model file names no subsystems; reactions are grouped by the subsystem or pathway that their identifiers have in BiGG, VMH, KEGG or MetaCyc, so a group may be only a fragment of its pathway.

1. Arabinose-5-phosphate isomerase (A5PISO), EC 5.3.1.13
   D-Ribulose 5-phosphate <-> D-Arabinose 5-phosphate  (cytosol)

2. N-acetylmuramate 6-phosphate hydrolase (ACM6PH), EC 4.2.1.126
   N-acetylmuramate 6-phosphate + H2O -> N-Acetyl-D-glucosamine 6-phosphate + D-Lactate  (cytosol)

3. N-acetylglucosamine-6-phosphate deacetylase (AGDC), EC 3.5.1.25
   N-Acetyl-D-glucosamine 6-phosphate + H2O -> Acetate + D-Glucosamine 6-phosphate  (cytosol)
   Genes: bin_16_metaspades__8_26

4. N-acetylmannosamine 6-phosphate epimerase (AMANAPEr), EC 5.1.3.9
   N-Acetyl-D-mannosamine 6-phosphate <-> N-Acetyl-D-glucosamine 6-phosphate  (cytosol)

5. Alcohol dehydrogenase (methanol) (ALCD1), EC 1.1.1.244
   Methanol + NAD+ <-> Formaldehyde + H+ + NADH  (cytosol)

6. Alcohol dehydrogenase (glycerol) (ALCD19), EC 1.1.1.72
   D-Glyceraldehyde + H+ + NADH <-> Glycerol + NAD+  (cytosol)
   Genes: bin_16_metaspades__33_9

7. Glycerol kinase (GLYK), EC 2.7.1.30
   ATP + Glycerol -> ADP + Glycerol 3-phosphate + H+  (cytosol)
   Genes: bin_16_metaspades__66_3

8. Glycerol-3-phosphatase (G3PT), EC 3.1.3.21
   Glycerol 3-phosphate + H2O -> Glycerol + Phosphate  (cytosol)
   Genes: bin_16_metaspades__8_31

9. N-acetyl-D-mannosamine kinase (AMANK), EC 2.7.1.60
   N-Acetyl-D-mannosamine + ATP -> N-Acetyl-D-mannosamine 6-phosphate + ADP + H+  (cytosol)

10. L-fucose isomerase (ARABDI), EC 5.3.1.3
   D Arabinose <-> D-Ribulose  (cytosol)
   Genes: bin_16_metaspades__23_1

11. 6-phospho-beta-glucosidase (BGLA1)
   H2O + 6pgg c -> D-Glucose 6-phosphate + D-Glucose  (cytosol)

12. Fructoselysine phosphate deglycase (FRULYSDG)
   Fructoselysine Phosphate + H2O <-> D-Glucose 6-phosphate + L-Lysine  (cytosol)
   Genes: bin_16_metaspades__9_14

13. Phosphoglucomutase (PGMT), EC 5.4.2.5
   D-Glucose 1-phosphate <-> D-Glucose 6-phosphate  (cytosol)
   Genes: bin_16_metaspades__47_3

14. Alpha,alpha-trehalose-phosphate synthase (UDP-forming) (TRE6PS), EC 2.4.1.15
   D-Glucose 6-phosphate + UDPglucose -> H+ + Alpha,alpha'-Trehalose 6-phosphate + UDP  (cytosol)

15. Trehalose-6-phosphate hydrolase (TRE6PH), EC 3.2.1.93
   H2O + Alpha,alpha'-Trehalose 6-phosphate -> D-Glucose 6-phosphate + D-Glucose  (cytosol)

16. 3,5-cyclic-nucleotide phosphodiesterase (CDGUNPD)
   H2O + Cyclic diguanosine monophosphate -> H+ + 5-Phosphoguanylyl(3->5)guanosine  (cytosol)
   Genes: bin_16_metaspades__14_10 or bin_16_metaspades__7_7 or bin_16_metaspades__8_6

17. Diacetylchitobiose-6-phosphate hydrolase (DC6PH)
   Diacetylchitobiose-6-phosphate + H2O -> N-Acetyl-D-glucosamine + N-Acetyl-D-glucosamine 6-phosphate  (cytosol)

18. Dihydroxyacetone phosphotransferase (DHAPT), EC 2.7.1.121
   Dihydroxyacetone + Phosphoenolpyruvate -> Dihydroxyacetone phosphate + Pyruvate  (cytosol)
   Genes: bin_16_metaspades__8_14

19. Tagatose-bisphosphate aldolase (TGBPA), EC 4.1.2.40
   D-Tagatose 1,6-biphosphate <-> Dihydroxyacetone phosphate + Glyceraldehyde 3-phosphate  (cytosol)

20. Deoxyribokinase (DRBK), EC 2.7.1.15
   ATP + Deoxyribose -> 2-Deoxy-D-ribose 5-phosphate + ADP + H+  (cytosol)
   Genes: bin_16_metaspades__16_12 or bin_16_metaspades__75_2

21. Deoxyribose-phosphate aldolase (DRPA), EC 4.1.2.4
   2-Deoxy-D-ribose 5-phosphate -> Acetaldehyde + Glyceraldehyde 3-phosphate  (cytosol)
   Genes: bin_16_metaspades__32_5

22. Phosphopentomutase 2 (deoxyribose) (PPM2), EC 5.4.2.7
   2-Deoxy-D-ribose 1-phosphate <-> 2-Deoxy-D-ribose 5-phosphate  (cytosol)
   Genes: bin_16_metaspades__29_10

23. D(-)-tartrate dehydratase (DTARTD), EC 4.2.1.81
   D-tartrate -> H2O + Oxaloacetate  (cytosol)
   Genes: bin_16_metaspades__4_36

24. Beta-fructofuranosidase (FFSD), EC 3.2.1.26
   H2O + Sucrose 6-phosphate -> D-Fructose + D-Glucose 6-phosphate  (cytosol)

25. Hexokinase (D-fructose:ATP) (HEX7), EC 2.7.1.4
   ATP + D-Fructose -> ADP + D-Fructose 6-phosphate + H+  (cytosol)

26. Mannitol-1-phosphate 5-dehydrogenase (M1PD), EC 1.1.1.17
   D-Mannitol 1-phosphate + NAD+ <-> D-Fructose 6-phosphate + H+ + NADH  (cytosol)

27. Mannose-6-phosphate isomerase (MAN6PI), EC 5.3.1.8
   D-Mannose 6-phosphate <-> D-Fructose 6-phosphate  (cytosol)

28. Fructose-1-phosphate kinase (FRUK), EC 2.7.1.56
   ATP + D-Fructose 1-phosphate -> ADP + D-Fructose 1,6-bisphosphate + H+  (cytosol)
   Genes: bin_16_metaspades__27_7 or bin_16_metaspades__6_14

29. Fructoselysine 3-epimerase (FRULYSE)
   Psicoselysine <-> Fructoselysine  (cytosol)
   Genes: bin_16_metaspades__9_15

30. Fructoselysine Kinase (FRULYSK)
   ATP + Fructoselysine -> ADP + Fructoselysine Phosphate + H+  (cytosol)
   Genes: bin_16_metaspades__9_12

31. Glycerol-2-phosphate phosphatase (G2PP), EC 3.1.3.19
   Glycerol 2-phosphate + H2O -> Glycerol + Phosphate  (cytosol)
   Genes: bin_16_metaspades__33_2

32. A-galactosidase (melibiose) (GALS3), EC 3.2.1.22
   H2O + Melibiose -> D-Galactose + D-Glucose  (cytosol)
   Genes: bin_16_metaspades__86_1

33. Galactokinase (GALKr), EC 2.7.1.6
   ATP + D-Galactose <-> ADP + Alpha-D-Galactose 1-phosphate + H+  (cytosol)

34. Galactitol-1-phosphate dehydrogenase (GLTPD), EC 1.1.1.251, 1.1.1.
   Galactitol 1-phosphate + NAD+ <-> H+ + NADH + D-Tagatose 6-phosphate  (cytosol)

35. Phosphofructokinase (PFK_2), EC 2.7.1.56
   ATP + D-Tagatose 6-phosphate -> ADP + H+ + D-Tagatose 1,6-biphosphate  (cytosol)
   Genes: bin_16_metaspades__4_23

36. 3-hydroxyadipyl-CoA dehydrogenase (NAD+) (HADPCOADH3), EC 1.1.1.35
   (3S)-3-Hydroxyadipyl-CoA + NAD+ <-> H+ + NADH + 3-Oxoadipyl-CoA  (cytosol)

37. Hexokinase (D-mannose:ATP) (HEX4), EC 2.7.1.7
   ATP + D-Mannose -> ADP + H+ + D-Mannose 6-phosphate  (cytosol)

38. Phosphomannomutase (PMANM), EC 5.4.2.8
   D-Mannose 1-phosphate <-> D-Mannose 6-phosphate  (cytosol)
   Genes: bin_16_metaspades__42_3 or bin_16_metaspades__47_3

39. Hydroxypyruvate reductase (NADH) (HPYRRx), EC 1.1.1.81
   H+ + Hydroxypyruvate + NADH -> (R)-Glycerate + NAD+  (cytosol)
   Genes: bin_16_metaspades__2_44

40. Ketoinositol reductase (INOSR)
   Myo-Inositol + NADP+ <-> H+ + NADPH + 2-Inosose  (cytosol)
   Genes: bin_16_metaspades__53_3 or bin_16_metaspades__9_10

41. Maltodextrin glucosidase (maltoheptaose) (MLTG5), EC 3.2.1.20
   H2O + Maltoheptaose -> D-Glucose + Maltohexaose  (cytosol)
   Genes: bin_16_metaspades__86_1

42. Maltodextrin glucosidase (maltohexaose) (MLTG4), EC 3.2.1.20
   H2O + Maltohexaose -> D-Glucose + Maltopentaose  (cytosol)
   Genes: bin_16_metaspades__86_1

43. Maltodextrin glucosidase (maltopentaose) (MLTG3), EC 3.2.1.74
   H2O + Maltopentaose -> D-Glucose + Maltotetraose  (cytosol)
   Genes: bin_16_metaspades__86_1

44. Maltodextrin glucosidase (maltotetraose) (MLTG2)
   H2O + Maltotetraose -> D-Glucose + Maltotriose  (cytosol)
   Genes: bin_16_metaspades__86_1

45. Maltodextrin glucosidase (maltotriose) (MLTG1), EC 3.2.1.20
   H2O + Maltotriose -> D-Glucose + Maltose  (cytosol)
   Genes: bin_16_metaspades__86_1

46. Maltose trehalose isomerase (MTI), EC 5.4.99.16
   Trehalose <-> Maltose  (cytosol)

47. Methylmalonyl-CoA mutase (MMM2), EC 5.4.99.2
   Succinyl-CoA -> (R)-Methylmalonyl-CoA  (cytosol)
   Genes: bin_16_metaspades__2_4 and bin_16_metaspades__2_5

48. Methylmalonyl-CoA epimerase (MME), EC 5.1.99.1
   (R)-Methylmalonyl-CoA <-> (S)-Methylmalonyl-CoA  (cytosol)
   Genes: bin_16_metaspades__2_2

49. Methylmalonyl-CoA decarboxylase (MMCD), EC 4.1.1.9
   H+ + (S)-Methylmalonyl-CoA -> CO2 + Propanoyl-CoA  (cytosol)

50. Pyruvate synthase (POR3b)
   2-Oxobutanoate + CoA + Ferredoxin (oxidized form 4:2) <-> CO2 + H+ + Propanoyl-CoA + Ferredoxin (reduced form 4:2)  (cytosol)
   Genes: bin_16_metaspades__29_5 and bin_16_metaspades__29_6 and bin_16_metaspades__29_7

51. 4-methyl-2-oxopentaoate dehydrogenase (ferredoxin) (VOR1b)
   4-Methyl-2-oxopentanoate + CoA + Ferredoxin (oxidized form 4:2) <-> CO2 + H+ + Isovaleryl-CoA + Ferredoxin (reduced form 4:2)  (cytosol)
   Genes: bin_16_metaspades__29_5 and bin_16_metaspades__29_6 and bin_16_metaspades__29_7

52. 3-methyl-2-oxobutanoate dehydrogenase (ferredoxin) (VOR2b)
   3-Methyl-2-oxobutanoate + CoA + Ferredoxin (oxidized form 4:2) <-> CO2 + H+ + Isobutyryl-CoA + Ferredoxin (reduced form 4:2)  (cytosol)
   Genes: bin_16_metaspades__29_5 and bin_16_metaspades__29_6 and bin_16_metaspades__29_7

53. 3-methyl-2-oxopentanoate dehydrogenase (ferredoxin) (VOR3b)
   (S)-3-Methyl-2-oxopentanoate + CoA + Ferredoxin (oxidized form 4:2) <-> CO2 + H+ + 2-Methylbutanoyl-CoA + Ferredoxin (reduced form 4:2)  (cytosol)
   Genes: bin_16_metaspades__29_5 and bin_16_metaspades__29_6 and bin_16_metaspades__29_7

54. 3-oxoacid CoA-transferase (Succinyl-CoA: 3-methylbutanoate) (OCOAT2r)
   Succinyl-CoA + 3-Methylbutanoic acid <-> Succinate + Isovaleryl-CoA  (cytosol)
   Genes: bin_16_metaspades__13_8

55. Phosphate acetyltransferase (PTA2), EC 2.3.1.8
   Phosphate + Propanoyl-CoA -> CoA + Propanoyl phosphate  (cytosol)

56. Propionate kinase (PPAKr), EC 2.7.2.15
   ADP + Propanoyl phosphate <-> ATP + Propionate (n-C3:0)  (cytosol)
   Genes: bin_16_metaspades__18_4

57. Acetate-CoA ligase (ADP-forming) (ACCOAL), EC 6.2.1.13
   ATP + CoA + Propionate (n-C3:0) -> ADP + Phosphate + Propanoyl-CoA  (cytosol)

58. 2-Oxobutanoate formate lyase (OBTFL), EC 2.3.1.54
   2-Oxobutanoate + CoA -> Formate + Propanoyl-CoA  (cytosol)
   Genes: bin_16_metaspades__9_6 and bin_16_metaspades__9_7

59. Phosphoglycolate phosphatase (PGLYCP), EC 3.1.3.18
   2-Phosphoglycolate + H2O -> Glycolate + Phosphate  (cytosol)
   Genes: bin_16_metaspades__8_31

60. Phosphopentomutase (PPM), EC 5.4.2, 5.4.2.2, 5.4.2.7
   Alpha-D-Ribose 1-phosphate <-> Alpha-D-Ribose 5-phosphate  (cytosol)
   Genes: bin_16_metaspades__29_10

61. Ribokinase (RBK), EC 2.7.1.15
   ATP + D-Ribose -> ADP + H+ + Alpha-D-Ribose 5-phosphate  (cytosol)
   Genes: bin_16_metaspades__16_12 or bin_16_metaspades__75_2

62. Sucrose hydrolyzing enzyme (SUCR), EC 3.2.1.48
   H2O + Sucrose -> D-Fructose + D-Glucose  (cytosol)

63. Alpha,alpha-trehalase (periplasm) (TREHpp), EC 3.2.1.28
   H2O + Trehalose -> 2 D-Glucose  (periplasm)

64. UDPglucose 4-epimerase (UDPG4E), EC 5.1.3.2
   UDPglucose <-> UDPgalactose  (cytosol)
   Genes: bin_16_metaspades__8_23

65. Xylose isomerase (XYLI1), EC 5.3.1.5
   D-Xylose <-> D-Xylulose  (cytosol)

66. Xylulokinase (XYLK), EC 2.7.1.17
   ATP + D-Xylulose -> ADP + H+ + D-Xylulose 5-phosphate  (cytosol)